N-glycan degradation in Streptococcus mutans U2A
Subsystem of AGORA2 Streptococcus mutans U2A, a genome-scale metabolic model of Streptococcus mutans U2A, version 2.01. It holds 5 reactions and 3 genes.

reaction | equation | compartment | EC | gene rule | PMID
ANANBGANANT: CMP-N-acetylneuraminate:alpha-N-acetylneuraminyl-2,3-beta-D-galactoside alpha-2,8-N-acetylneuraminyltransferase | CMP-N-acetyl-beta-neuraminate(2-) + alpha-N-acetylneuraminosyl-(2->3)-beta-D-galactosyl-(1->4)-beta-D-glucosylceramide(1-) <=> CMP + GD3 + H+ | cytosol | - | SMU86_RS09380 | -
ANANGAANT: CMP-N-acetylneuraminate:alpha-N-acetylneuraminyl-2,3-beta-D-galactoside alpha-2,8-N-acetylneuraminyltransferase | alpha-N-Acetylneuraminyl-2,3-beta-D-galactosyl-R + CMP-N-acetyl-beta-neuraminate(2-) <=> alpha-N-Acetylneuraminyl-2,8-alpha-N-acetylneuraminyl-2,3-beta-D- galactosyl-R + CMP + H+ | cytosol | - | SMU86_RS09380 | -
ANH: Acylneuraminyl hydrolase | N-acetylneuraminate + GT1b <=> GQ1 + H2O | cytosol | - | SMU86_RS03205 | -
ANMNLH: Acylneuraminyl hydrolase | N-acetylneuraminate + D-galactosyl-N-acylsphingosine + H+ <=> N-Acetylneuraminyl-Galactosylceramide + H2O | cytosol | - | SMU86_RS03205 | -
DFHL: D-Fuconate hydro-lyase | D-Fuconate <=> 2-Dehydro-3-deoxy-D-fuconate + H2O | cytosol | - | WP_002270274.1 | -